Path2Models BMID000000140222: Nitrotoluene degradation
Organism: Escherichia coli str. K-12 substr. MG1655
4 reactions and 7 genes.
The model assigns no subsystems; reactions are grouped by the KEGG pathway of their KEGG reaction, so a group may be only a fragment of its pathway. Arrows are two-way because the pipeline did not curate directions.

- 2,4-Diamino-6-nitrotoluene ⇌ 2,4-Diamino-6-hydroxylaminotoluene in the intracellular. R08034 (EC 1.12.7.2, 1.12.99.6, 1.2.7.1, 1.2.7.4, 1.2.99.2, 2.1.1.245), encoded by hyaA [b0972] or hyaB [b0973] or hybC [b2994] or hybO [b2997].
- H2O + 2-hydroxylamino-4,6-dinitrotoluene + 2 NAD(+) ⇌ 2 H(+) + 2 NADH(2-) + 2,4,6-trinitrotoluene in the intracellular. R08042 (EC 1.-.-.-), encoded by nfsB [b0578] or nfsA [b0851] or nemA [b1650].
- 2 H(+) + 2 NADH(2-) + 2,4,6-trinitrotoluene ⇌ 4-hydroxylamino-2,6-dinitrotoluene + H2O + 2 NAD(+) in the intracellular. R08017 (EC 1.-.-.-), encoded by nfsB [b0578] or nfsA [b0851] or nemA [b1650].
- 2 H(+) + 2,4,6-trinitrotoluene + 2 NADPH ⇌ 4-hydroxylamino-2,6-dinitrotoluene + H2O + 2 NADP(+) in the intracellular. R08014 (EC 1.-.-.-, 1.7.1.-), encoded by nfsB [b0578] or nfsA [b0851] or nemA [b1650].